1812935.7 (emmamglass/ProbioticsAndWomensHealth): Nicotinate and nicotinamide metabolism
Organism: Enterobacter roggenkampii
19 reactions and 32 genes.
The model file names no subsystems; reactions are grouped by the subsystem or pathway that their identifiers have in BiGG, VMH, KEGG or MetaCyc, so a group may be only a fragment of its pathway.
Identifiers like ern:BFV67_09305 are KEGG genes, often of other species, which seem to stand in for this genome's matching genes.

reaction | equation | compartment | EC | gene rule | PMID
rxn32580_c: Nad(P)(+) Transhydrogenase (B-Specific) | NAD + NADPH ⇌ NADH + NADP | cytosol | 1.6.1.1, 1.6.1.2, 1.6.1.3 | ern:BFV67_09305 or ern:BFV67_21510 or eclo:ENC_12700 | -
rxn38181_c: NAD diphosphatase | H2O + NAD → AMP + 2 H+ + Nicotinamide ribonucleotide | cytosol | 3.6.1.22, 3.6.1.9 | pmuc:ING2E5A_2393 or ern:BFV67_01070 or mpa:MAP_3299c or ern:BFV67_17590 | -
rxn01669_c: Nicotinamide-D-ribonucleotide amidohydrolase | Nicotinamide ribonucleotide + H2O ⇌ Nicotinate ribonucleotide + NH3 | cytosol | 3.5.1.42 | pgz:C2E15_01340 or saz:Sama_0252 or ern:BFV67_17210 | -
rxn02154_c: Deamino-NAD+ nucleotidohydrolase | Deamido-NAD + H2O ⇌ AMP + 2 H+ + Nicotinate ribonucleotide | cytosol | 3.6.1.22, 3.6.1.9 | pmuc:ING2E5A_2393 or ern:BFV67_01070 or mpa:MAP_3299c or ern:BFV67_17590 | -
rxn31946_c: Nicotinate Phosphoribosyltransferase | PPi + Nicotinate ribonucleotide ⇌ PRPP + Niacin | cytosol | 2.4.2.11 | ern:BFV67_07300 or aaxa:NCTC10138_01451 | -
rxn01647_c: Nicotinate D-ribonucleoside:orthophosphate ribosyltransferase | Nicotinate D-ribonucleoside + Phosphate ⇌ H+ + Niacin + Ribose 1-phosphate | cytosol | 2.4.2.1 | apv:Apar_0977 or ecle:ECNIH2_04125 | -
rxn38280_c: Nicotinamidase | H2O + Nicotinamide ⇌ NH3 + Niacin | cytosol | 3.5.1.19, 3.5.1.4 | amo:Anamo_1011 or ern:BFV67_08470 | -
rxn01646_c: N-Ribosylnicotinamide:orthophosphate ribosyltransferase | N-Ribosylnicotinamide + Phosphate ⇌ Nicotinamide + H+ + Ribose 1-phosphate | cytosol | 2.4.2.1 | apv:Apar_0977 or ecle:ECNIH2_04125 | -
rxn35310_c: Atp:Nicotinamide-Nucleotide Adenylyltransferase, Nucleus | ATP + Nicotinate ribonucleotide → PPi + Deamido-NAD | cytosol | 2.7.7.1, 2.7.7.18 | gdj:Gdia_1083 or ern:BFV67_05750 or eclz:LI64_03290 or ern:BFV67_01515 | -
rxn32216_c: Nad(+) Synthetase | ATP + NH3 + Deamido-NAD → NAD + PPi + AMP + 2 H+ | cytosol | 6.3.1.5, 6.3.5.1 | ern:BFV67_08595 | -
rxn02400_c: Nicotinate D-ribonucleotide phosphohydrolase | H2O + Nicotinate ribonucleotide → Phosphate + Nicotinate D-ribonucleoside | cytosol | 3.1.3.5 | ern:BFV67_04970 or bih:BIP78_1623 or ern:BFV67_17475 or ern:BFV67_20490 or ern:BFV67_03015 | -
rxn35311_c: Atp:Nicotinamide-Nucleotide Adenylyltransferase, Nucleus | ATP + Nicotinamide ribonucleotide ⇌ NAD + PPi | cytosol | 2.7.7.1, 2.7.7.18 | gdj:Gdia_1083 or ern:BFV67_05750 or eclz:LI64_03290 or ern:BFV67_01515 | -
rxn30860_c: Nicotinamide ribonucleotide phosphohydrolase | H2O + Nicotinamide ribonucleotide ⇌ Phosphate + N-Ribosylnicotinamide | cytosol | 3.1.3.5 | ern:BFV67_04970 or bih:BIP78_1623 or ern:BFV67_17475 or ern:BFV67_20490 or ern:BFV67_03015 | -
rxn01671_c: ATP:N-ribosylnicotinamide 5'-phosphotransferase | ATP + N-Ribosylnicotinamide ⇌ ADP + H+ + Nicotinamide ribonucleotide | cytosol | 2.7.1.22 | eclz:LI64_03290 or ern:BFV67_01515 | -
rxn15165_c: N-ribosylnicotinamide ribohydrolase | H2O + N-Ribosylnicotinamide → H+ + Nicotinamide + beta-D-Ribofuranose | cytosol | 3.2.2.-, 3.2.2.1 | tbi:Tbis_2587 | -
rxn07346_c: 2,6-dihydroxypseudooxynicotinehydrolase | 2,6-Dihydroxypseudooxynicotine + H2O ⇌ 4-Methylaminobutyrate + 2,6-Dihydroxypyridine + H+ | cytosol | 3.7.1.-, 3.7.1.19 | arx:ARZXY2_4560 | -
rxn38696_c: Rxnbwi-19.X | ATP + NAD ⇌ NADP + ADP + H+ | cytosol | 2.7.1.23 | ecln:ECNIH4_05620 | -
rxn20003_c: L-Aspartate Oxidase | O2 + L-Aspartate → H2O2 + Iminoaspartate | cytosol | 1.4.3.16 | ern:BFV67_16615 | -
rxn20661_c: Quinolinate Synthase | Iminoaspartate + Glycerone-phosphate → 2 H2O + Phosphate + H+ + Quinolinate | cytosol | 2.5.1.72 | ern:BFV67_06155 or saga:M5M_19155 | -

Genes: pgz:C2E15_01340, saz:Sama_0252, ern:BFV67_17210, ern:BFV67_09305, ern:BFV67_21510, eclo:ENC_12700, pmuc:ING2E5A_2393, ern:BFV67_01070, mpa:MAP_3299c, ern:BFV67_17590, arx:ARZXY2_4560, ern:BFV67_07300, aaxa:NCTC10138_01451, ern:BFV67_06155, saga:M5M_19155, apv:Apar_0977, ecle:ECNIH2_04125, amo:Anamo_1011, ern:BFV67_08470, ecln:ECNIH4_05620, ern:BFV67_08595, gdj:Gdia_1083, ern:BFV67_05750, eclz:LI64_03290, ern:BFV67_01515, ern:BFV67_04970, bih:BIP78_1623, ern:BFV67_17475, ern:BFV67_20490, ern:BFV67_03015, ern:BFV67_16615, tbi:Tbis_2587